One subsystem of AGORA2 Blautia nov ERR2221260, a genome-scale metabolic model of Blautia nov ERR2221260, version 2.01: 26 reactions and 20 genes.

1. Cobinamide adenyltransferase, EC 2.5.1.17
   ATP + Cobinamide + H+ <=> Adenosyl cobinamide + triphosphate(5-)  (cytosol)
   Genes: ERR2221260.contigs.RAST.CDS.1898

2. adenosylcobinamide amidohydrolase, EC 3.5.1.90
   adenosyl-cobyric acid + 1-Aminopropan-2-ol <=> Adenosyl cobinamide + H2O  (cytosol)
   Genes: ERR2221260.contigs.RAST.CDS.3364

3. Adenosyl cobinamide kinase, EC 2.7.1.156
   Adenosyl cobinamide + ATP => Adenosyl cobinamide phosphate + ADP + H+  (cytosol)
   Genes: ERR2221260.contigs.RAST.CDS.2538

4. Adenosyl cobinamide phosphate guanyltransferase, EC 2.7.1.156
   Adenosyl cobinamide phosphate + GTP + H+ => Adenosine-GDP-cobinamide + Diphosphate  (cytosol)
   Genes: ERR2221260.contigs.RAST.CDS.2538

5. Adenosylcobalamin 5-phosphate synthase, EC 3.1.3.73
   Adenosine-GDP-cobinamide + N1-(alpha-D-ribosyl)-5,6-dimethylbenzimidazole => Adenosylcobalamin + GMP + H+  (cytosol)
   Genes: ERR2221260.contigs.RAST.CDS.2537

6. Adenosyl cobinamide kinase (GTP), EC 2.7.1.156
   Adenosyl cobinamide + GTP => Adenosyl cobinamide phosphate + GDP + H+  (cytosol)
   Genes: ERR2221260.contigs.RAST.CDS.2538

7. NADH cobIIalamin oxidoreductase, EC 1.16.1.4
   2 Cob(I)alamin + H+ + NAD+ <=> 2 Cob(II)alamin + NADH  (cytosol)
   Genes: ERR2221260.contigs.RAST.CDS.2114

8. precorrin-8X methylmutase, EC 5.4.1.2
   cobalt-precorrin 8 <=> Cobyrinate  (cytosol)
   Genes: ERR2221260.contigs.RAST.CDS.3047

9. Oxygen Independent coproporphyrinogen-III oxidase, EC 1.3.99.22
   2 S-Adenosyl-L-methionine + Coproporphyrinogen III => 2 CO2 + 2 5-Deoxyadenosine + 2 L-methionine + Protoporphyrinogen IX  (cytosol)

10. cob(I)yrinic acid a,c-diamide adenosyltransferase, EC 2.5.1.17
   ATP + Cob(I)yrinate a,c diamide + H+ => Adenosyl cobyrinate diamide + triphosphate(5-)  (cytosol)
   Genes: ERR2221260.contigs.RAST.CDS.1898

11. adenosylcobyric acid synthase (glutamine-hydrolysing), EC 6.3.5.10
   Adenosyl cobyrinate diamide + 4 ATP + 4 L-glutamine + 4 H2O => adenosyl-cobyric acid + 4 ADP + 4 L-glutamate + 4 H+ + 4 phosphate  (cytosol)
   Genes: ERR2221260.contigs.RAST.CDS.3046

12. adenosylcobinamide-phosphate synthase, EC 6.3.1.10
   adenosyl-cobyric acid + 1-Aminopropan-2-ol + ATP => Adenosyl cobinamide + ADP + H+ + phosphate  (cytosol)
   Genes: ERR2221260.contigs.RAST.CDS.3044

13. adenosylcobinamide-phosphate synthase, EC 6.3.1.10
   adenosyl-cobyric acid + D-1-Aminopropan-2-ol O-phosphate + ATP => Adenosyl cobinamide phosphate + ADP + H+ + phosphate  (cytosol)
   Genes: ERR2221260.contigs.RAST.CDS.3044

14. precorrin-3B C17-methyltransferase, EC 2.1.1.131
   S-Adenosyl-L-methionine + Precorrin 3B => S-Adenosyl-L-homocysteine + 3 H+ + Precorrin 4  (cytosol)
   Genes: ERR2221260.contigs.RAST.CDS.3041

15. S adenosyl L methionine precorrin 1 C methyltransferase
   S-Adenosyl-L-methionine + Precorrin 1 <=> S-Adenosyl-L-homocysteine + dihydrosirohydrochlorin  (cytosol)
   Genes: ERR2221260.contigs.RAST.CDS.3117 or ERR2221260.contigs.RAST.CDS.3119

16. S adenosyl L methionine uroporphyrinogen III C methyltransferase
   S-Adenosyl-L-methionine + Uroporphyrinogen III <=> S-Adenosyl-L-homocysteine + H+ + Precorrin 1  (cytosol)
   Genes: ERR2221260.contigs.RAST.CDS.3117 or ERR2221260.contigs.RAST.CDS.3119

17. precorrin-2 C20-methyltransferase, EC 2.1.1.130
   S-Adenosyl-L-methionine + dihydrosirohydrochlorin => S-Adenosyl-L-homocysteine + H+ + Precorrin 3 A  (cytosol)
   Genes: ERR2221260.contigs.RAST.CDS.3052

18. precorrin-4 C11-methyltransferase, EC 2.1.1.133
   S-Adenosyl-L-methionine + Precorrin 4 => S-Adenosyl-L-homocysteine + H+ + Precorrin 5  (cytosol)
   Genes: ERR2221260.contigs.RAST.CDS.3039

19. precorrin-8X methylmutase, EC 5.4.1.2
   H+ + Precorrin 8 => Hydrogenobyrinate  (cytosol)
   Genes: ERR2221260.contigs.RAST.CDS.3047

20. alpha-ribazole 5-phosphate phosphatase, EC 3.1.3.-
   N1-(5-Phospho-alpha-D-ribosyl)-5,6-dimethylbenzimidazole + H2O => phosphate + N1-(alpha-D-ribosyl)-5,6-dimethylbenzimidazole  (cytosol)
   Genes: ERR2221260.contigs.RAST.CDS.2535 or ERR2221260.contigs.RAST.CDS.2798

21. sirohydrochlorin cobaltochelatase, irreversible, EC 4.99.1.3
   Co2+ + sirohydrochlorin => cobalt-precorrin 2 + H+  (cytosol)
   Genes: ERR2221260.contigs.RAST.CDS.3053 or ERR2221260.contigs.RAST.CDS.1649 or ERR2221260.contigs.RAST.CDS.3059 or ERR2221260.contigs.RAST.CDS.1648

22. precorrin-2 C20-methyltransferase, EC 2.1.1.130
   S-Adenosyl-L-methionine + cobalt-precorrin 2 => S-Adenosyl-L-homocysteine + cobalt-precorrin 3 + H+  (cytosol)
   Genes: ERR2221260.contigs.RAST.CDS.3052

23. precorrin-3B C17-methyltransferase, EC 2.1.1.131
   S-Adenosyl-L-methionine + cobalt-precorrin 3 => S-Adenosyl-L-homocysteine + cobalt-precorrin 4  (cytosol)
   Genes: ERR2221260.contigs.RAST.CDS.3041

24. precorrin-4 C11-methyltransferase, EC 2.1.1.133
   S-Adenosyl-L-methionine + cobalt-precorrin 4 => S-Adenosyl-L-homocysteine + cobalt-precorrin 5 + H+  (cytosol)
   Genes: ERR2221260.contigs.RAST.CDS.3039

25. sirohydrochlorin ferrochelatase, EC 2.1.1.107, 1.3.1.76, 4.99.1.4
   Fe2+ + sirohydrochlorin => 3 H+ + Siroheme  (cytosol)
   Genes: ERR2221260.contigs.RAST.CDS.3117

26. threonine-phosphate decarboxylase, EC 4.1.1.81
   H+ + L-Threonine O-3-phosphate => D-1-Aminopropan-2-ol O-phosphate + CO2  (cytosol)
   Genes: ERR2221260.contigs.RAST.CDS.3045

Genes: ERR2221260.contigs.RAST.CDS.2538, ERR2221260.contigs.RAST.CDS.3364, ERR2221260.contigs.RAST.CDS.3044, ERR2221260.contigs.RAST.CDS.3046, ERR2221260.contigs.RAST.CDS.2537, ERR2221260.contigs.RAST.CDS.1898, ERR2221260.contigs.RAST.CDS.2114, ERR2221260.contigs.RAST.CDS.3052, ERR2221260.contigs.RAST.CDS.3041, ERR2221260.contigs.RAST.CDS.3039, ERR2221260.contigs.RAST.CDS.3047, ERR2221260.contigs.RAST.CDS.3117, ERR2221260.contigs.RAST.CDS.3119, ERR2221260.contigs.RAST.CDS.2535, ERR2221260.contigs.RAST.CDS.2798, ERR2221260.contigs.RAST.CDS.3053, ERR2221260.contigs.RAST.CDS.1649, ERR2221260.contigs.RAST.CDS.3059, ERR2221260.contigs.RAST.CDS.1648, ERR2221260.contigs.RAST.CDS.3045

Subsystem: Vitamin B12 metabolism